Benzoate degradation in Rickettsia prowazekii str. Chernikova
Subsystem of Path2Models BMID000000141528, a genome-scale metabolic model of Rickettsia prowazekii str. Chernikova. It holds 4 reactions and 3 genes.
The model assigns no subsystems; reactions are grouped by the KEGG pathway of their KEGG reaction, so a group may be only a fragment of its pathway. Arrows are two-way because the pipeline did not curate directions.

- H2O + crotonoyl-CoA(4-) <-> (S)-3-hydroxybutanoyl-CoA(4-) in the intracellular. (S)-3-Hydroxybutanoyl-CoA hydro-lyase (EC 4.2.1.-, 4.2.1.116, 4.2.1.17, 4.2.1.55), encoded by M9W_RS02820.
- H(+) + acetoacetyl-CoA(4-) + NADPH <-> (S)-3-hydroxybutanoyl-CoA(4-) + NADP(+) in the intracellular. (S)-3-Hydroxybutanoyl-CoA:NADP+ oxidoreductase (EC 1.1.1.157, 1.1.1.35), encoded by M9W_RS02820.
- CoA + acetoacetyl-CoA(4-) <-> 2 acetyl-CoA(4-) in the intracellular. Acetyl-CoA:acetyl-CoA C-acetyltransferase (EC 2.3.1.16, 2.3.1.9), encoded by M9W_RS03740.
- 2 H(+) + 3-carboxy-cis,cis-muconate(3-) <-> 3,4-dihydroxybenzoate + dioxygen in the intracellular. Protocatechuate:oxygen 3,4-oxidoreductase (decyclizing) (EC 1.13.11.3), encoded by M9W_RS02015.

Genes: M9W_RS02820, M9W_RS03740, M9W_RS02015